# Valine, leucine and isoleucine biosynthesis - Streptococcus pneumoniae A026 (serotype 19F)
KEGG pathway spnn00290
Organism: Streptococcus pneumoniae A026 (serotype 19F) (Prokaryotes > Bacteria > Bacilli > Streptococcus)
The steps and any description are KEGG's general ones. This genome's genes are matched to them by orthology.
Class: Metabolism > Amino acid metabolism

Valine/isoleucine biosynthesis, pyruvate => valine / 2-oxobutanoate => isoleucine (module M00019, complete in this genome)
1. Pyruvate => (S)-2-Acetolactate. (S)-2-Acetolactate + CO2 <=> 2 Pyruvate (R00226, EC 2.2.1.6). Catalysed by acetolactate synthase I/II/III large subunit: T308_02155; acetolactate synthase I/III small subunit: T308_02160.
2. (S)-2-Acetolactate <=> 3-Hydroxy-3-methyl-2-oxobutanoic acid (R05071, EC 1.1.1.86). Catalysed by ketol-acid reductoisomerase: T308_02165.
3. 3-Hydroxy-3-methyl-2-oxobutanoic acid <=> (R)-2,3-Dihydroxy-3-methylbutanoate. (R)-2,3-Dihydroxy-3-methylbutanoate + NADP+ <=> 3-Hydroxy-3-methyl-2-oxobutanoic acid + NADPH + H+ (R04440, EC 1.1.1.86). Catalysed by ketol-acid reductoisomerase: T308_02165.
* Alternative to steps 2-3: (S)-2-Acetolactate => (R)-2,3-Dihydroxy-3-methylbutanoate. (R)-2,3-Dihydroxy-3-methylbutanoate + NADP+ <=> (S)-2-Acetolactate + NADPH + H+ (R04439, EC 1.1.1.86). Catalysed by ketol-acid reductoisomerase: T308_02165.
4. (R)-2,3-Dihydroxy-3-methylbutanoate => 3-Methyl-2-oxobutanoic acid. (R)-2,3-Dihydroxy-3-methylbutanoate <=> 3-Methyl-2-oxobutanoic acid + H2O (R04441, EC 4.2.1.9). Catalysed by dihydroxy-acid dehydratase: T308_10190.
5. 3-Methyl-2-oxobutanoic acid => L-Valine. L-Valine + 2-Oxoglutarate <=> 3-Methyl-2-oxobutanoic acid + L-Glutamate (R01214, EC 2.6.1.42). Catalysed by branched-chain amino acid aminotransferase: T308_06355.
6. New starting compound: 2-Oxobutanoate => (S)-2-Aceto-2-hydroxybutanoate. Pyruvate + 2-Oxobutanoate <=> (S)-2-Aceto-2-hydroxybutanoate + CO2 (R08648, EC 2.2.1.6). Catalysed by acetolactate synthase I/II/III large subunit: T308_02155; acetolactate synthase I/III small subunit: T308_02160.
7. (S)-2-Aceto-2-hydroxybutanoate <=> (R)-3-Hydroxy-3-methyl-2-oxopentanoate (R05069, EC 1.1.1.86). Catalysed by ketol-acid reductoisomerase: T308_02165.
8. (R)-3-Hydroxy-3-methyl-2-oxopentanoate <=> (R)-2,3-Dihydroxy-3-methylpentanoate. (R)-2,3-Dihydroxy-3-methylpentanoate + NADP+ <=> (R)-3-Hydroxy-3-methyl-2-oxopentanoate + NADPH + H+ (R05068, EC 1.1.1.86). Catalysed by ketol-acid reductoisomerase: T308_02165.
9. (R)-2,3-Dihydroxy-3-methylpentanoate => (S)-3-Methyl-2-oxopentanoic acid. (R)-2,3-Dihydroxy-3-methylpentanoate <=> (S)-3-Methyl-2-oxopentanoic acid + H2O (R05070, EC 4.2.1.9). Catalysed by dihydroxy-acid dehydratase: T308_10190.
10. (S)-3-Methyl-2-oxopentanoic acid => L-Isoleucine. L-Isoleucine + 2-Oxoglutarate <=> (S)-3-Methyl-2-oxopentanoic acid + L-Glutamate (R02199, EC 2.6.1.42). Catalysed by branched-chain amino acid aminotransferase: T308_06355.

Further reactions
* L-Threonine => 2-Oxobutanoate. L-Threonine <=> 2-Oxobutanoate + Ammonia (R00996, EC 4.3.1.19). Catalysed by threonine dehydratase: T308_02180.
* (R)-2-Methylmalate => 2-Methylmaleate. (R)-2-Methylmalate <=> 2-Methylmaleate + H2O (R03896, EC 4.2.1.35). Catalysed by 3-isopropylmalate/(R)-2-methylmalate dehydratase small subunit: T308_04500.
* 2-Methylmaleate => D-erythro-3-Methylmalate. 2-Methylmaleate + H2O <=> D-erythro-3-Methylmalate (R03898, EC 4.2.1.35). Catalysed by 3-isopropylmalate/(R)-2-methylmalate dehydratase small subunit: T308_04500.
* D-erythro-3-Methylmalate => 2-Oxobutanoate. 2-Oxobutanoate + CO2 + NADH + H+ <=> D-erythro-3-Methylmalate + NAD+ (R00994, EC 1.1.1.85). Catalysed by 3-isopropylmalate dehydrogenase: T308_04490.
* alpha-Isopropylmalate <=> 2-Isopropylmaleate. alpha-Isopropylmalate <=> 2-Isopropylmaleate + H2O (R03968, EC 4.2.1.33). Catalysed by 3-isopropylmalate/(R)-2-methylmalate dehydratase small subunit: T308_04500.
* (2R,3S)-3-Isopropylmalate <=> 2-Isopropylmaleate. (2R,3S)-3-Isopropylmalate <=> 2-Isopropylmaleate + H2O (R04001, EC 4.2.1.33). Catalysed by 3-isopropylmalate/(R)-2-methylmalate dehydratase small subunit: T308_04500.
* (2R,3S)-3-Isopropylmalate <=> (2S)-2-Isopropyl-3-oxosuccinate. (2R,3S)-3-Isopropylmalate + NAD+ <=> (2S)-2-Isopropyl-3-oxosuccinate + NADH + H+ (R04426, EC 1.1.1.85). Catalysed by 3-isopropylmalate dehydrogenase: T308_04490.
* 3-Methyl-2-oxobutanoic acid <=> L-Valine. L-Valine + Pyruvate <=> 3-Methyl-2-oxobutanoic acid + L-Alanine (R01215, EC 2.6.1.66). Catalysed by alanine-synthesizing transaminase: T308_09365.
* L-Leucine <=> 4-Methyl-2-oxopentanoate. L-Leucine + 2-Oxoglutarate <=> 4-Methyl-2-oxopentanoate + L-Glutamate (R01090, EC 2.6.1.42). Catalysed by branched-chain amino acid aminotransferase: T308_06355.

Modules complete in this genome
* Valine/isoleucine biosynthesis, pyruvate => valine / 2-oxobutanoate => isoleucine (M00019)
* Isoleucine biosynthesis, threonine => 2-oxobutanoate => isoleucine (M00570)
